One subsystem of AGORA2 Mitsuokella jalaludinii DSM 13811, a genome-scale metabolic model of Mitsuokella jalaludinii DSM 13811, version 2.01: 11 reactions and 11 genes.
Reactions are grouped by the subsystem they have in other AGORA2 strains.

reaction | equation | compartment | EC | gene rule | PMID
adenylsuccinate lyase | N6-(1,2-Dicarboxyethyl)-AMP <-> AMP + Fumarate | cytoplasm | 4.3.2.2 | g.241944.CDS.1051 or g.241944.CDS.1051 | -
adenylosuccinate lyase | (S)-2-[5-Amino-1-(5-phospho-D-ribosyl)imidazole-4-carboxamido]succinate <-> 5-Amino-1-(5-Phospho-D-ribosyl)imidazole-4-carboxamide + Fumarate | cytoplasm | 4.3.2.2 | g.241944.CDS.1051 or g.241944.CDS.1051 | -
Phosphoribosylaminoimidazolecarboxamide Formyltransferase | 10-Formyltetrahydrofolate + 5-Amino-1-(5-Phospho-D-ribosyl)imidazole-4-carboxamide <-> 5-Formamido-1-(5-phospho-D-ribosyl)imidazole-4-carboxamide + 5,6,7,8-Tetrahydrofolate | cytoplasm | 2.1.2.3 | (g.241944.CDS.1856 or g.241944.CDS.1531) and (g.241944.CDS.1856 or g.241944.CDS.1531) | -
IMP Cyclohydrolase | Water + IMP <-> 5-Formamido-1-(5-phospho-D-ribosyl)imidazole-4-carboxamide | cytoplasm | 2.1.2.3, 3.5.4.10 | (g.241944.CDS.1856 or g.241944.CDS.1531) and (g.241944.CDS.1531 or g.241944.CDS.1856) | -
Glutamine Phosphoribosyldiphosphate Amidotransferase | L-glutamine + Water + 5-Phospho-alpha-D-ribose 1-diphosphate -> L-glutamate + Diphosphate + 5-Phospho-beta-D-ribosylamine | cytoplasm | 2.4.2.14 | g.241944.CDS.1132 or g.241944.CDS.385 | -
phosphoribosylglycinamide synthetase | ATP + Glycine + 5-Phospho-beta-D-ribosylamine -> ADP + N1-(5-Phospho-D-ribosyl)glycinamide + proton + hydrogenphosphate | cytoplasm | 6.3.4.13 | g.241944.CDS.1629 | -
phosphoribosylglycinamide formyltransferase, irreversible | 10-Formyltetrahydrofolate + N1-(5-Phospho-D-ribosyl)glycinamide -> N2-Formyl-N1-(5-phospho-D-ribosyl)glycinamide + proton + 5,6,7,8-Tetrahydrofolate | cytoplasm | 2.1.2.2 | g.241944.CDS.1237 or g.241944.CDS.1237 | -
Phosphoribosylformylglycinamidine Synthase | ATP + N2-Formyl-N1-(5-phospho-D-ribosyl)glycinamide + L-glutamine + Water -> ADP + 2-(Formamido)-N1-(5-phospho-D-ribosyl)acetamidine + L-glutamate + proton + hydrogenphosphate | cytoplasm | 6.3.5.3 | g.241944.CDS.11 and g.241944.CDS.11 and unknown gene | -
phosphoribosylaminoimidazole synthase | ATP + 2-(Formamido)-N1-(5-phospho-D-ribosyl)acetamidine -> ADP + 5-amino-1-(5-phospho-D-ribosyl)imidazole + 2 proton + hydrogenphosphate | cytoplasm | 6.3.3.1 | g.241944.CDS.1620 or g.241944.CDS.1620 | -
Phosphoribosylaminoimidazole carboxylase | 5-amino-1-(5-phospho-D-ribosyl)imidazole + ATP + Bicarbonate -> 5-amino-1-(5-phospho-D-ribosyl)imidazole-4-carboxylate + ADP + proton + hydrogenphosphate | cytoplasm | 4.1.1.21 | g.241944.CDS.1018 and unknown gene | -
phosphoribosylaminoimidazolesuccinocarboxamide synthase | 5-amino-1-(5-phospho-D-ribosyl)imidazole-4-carboxylate + L-aspartate + ATP -> (S)-2-[5-Amino-1-(5-phospho-D-ribosyl)imidazole-4-carboxamido]succinate + ADP + proton + hydrogenphosphate | cytoplasm | 6.3.2.6 | g.241944.CDS.1112 or g.241944.CDS.1620 | -

Subsystem: Purine synthesis